Cysteine Metabolism in an organism or community that the file does not name
Subsystem of NT5006 (franciscozorrilla/melanie_screen_GEMs), a genome-scale metabolic model of an organism or community that the file does not name. It holds 15 reactions and 17 genes.
The model file names no subsystems; reactions are grouped by the subsystem or pathway that their identifiers have in BiGG, VMH, KEGG or MetaCyc, so a group may be only a fragment of its pathway.

1. Alanyl aminopeptidase (cys-gly) (AMPTASECG), EC 3.4.13.18
   Cys-Gly + H2O => L-Cysteine + Glycine  (cytosol)
   Genes: NZ_CP068170_1_1142 or NZ_CP068170_1_2029 or NZ_CP068170_1_2429

2. Cysteine synthase  Thiosulfate (AHSERL4), EC 2.5.1.47, 2.5.1.49, 4.2.99.8
   O-Acetyl-L-serine + Reduced thioredoxin + Thiosulfate <=> Acetate + L-Cysteine + H+ + Sulfite + Oxidized thioredoxin  (cytosol)
   Genes: NZ_CP068170_1_1488

3. Cysteine Desulfhydrase (CYSDS), EC 4.4.1.8
   L-Cysteine + H2O => Hydrogen sulfide + Ammonium + Pyruvate  (cytosol)
   Genes: NZ_CP068170_1_2055 or NZ_CP068170_1_2186 or NZ_CP068170_1_2637

4. Cysteine synthase (CYSS), EC 2.5.1.65
   O-Acetyl-L-serine + Hydrogen sulfide => Acetate + L-Cysteine + H+  (cytosol)
   Genes: NZ_CP068170_1_1487 or NZ_CP068170_1_1488

5. Cysteine desulfurase (CYSDSF)
   L-Cysteine => L-Alanine + Sulfur  (cytosol)
   Genes: NZ_CP068170_1_1142

6. Cysteine transaminase (CYSTA), EC 2.6.1.3
   2-Oxoglutarate + L-Cysteine <=> L-Glutamate + Mercaptopyruvate  (cytosol)
   Genes: NZ_CP068170_1_1594

7. Cysteine synthase (CYSS_2), EC 2.5.1.47, 2.5.1.65
   O-Acetyl-L-serine + Hydrogen sulfide => Acetate + L-Cysteine  (cytosol)
   Genes: NZ_CP068170_1_1488

8. D-cysteine desulfhydrase (CYSDDS), EC 4.4.1.15
   D-Cysteine + H2O => Hydrogen sulfide + Ammonium + Pyruvate  (cytosol)
   Genes: NZ_CP068170_1_2637

9. Sulfate adenyltransferase (SADT2), EC 2.7.7.4
   ATP + GTP + H2O + Sulfate => Adenosine 5'-phosphosulfate + GDP + Phosphate + Diphosphate  (cytosol)
   Genes: NZ_CP068170_1_1941 or NZ_CP068170_1_3023

10. Adenylyl-sulfate kinase (ADSK), EC 2.7.1.25
   Adenosine 5'-phosphosulfate + ATP => ADP + H+ + 3'-Phosphoadenylyl sulfate  (cytosol)
   Genes: NZ_CP068170_1_453

11. Phosphoadenylyl-sulfate reductase (thioredoxin) (PAPSR), EC 1.8.4.8
   3'-Phosphoadenylyl sulfate + Reduced thioredoxin => 2 H+ + Adenosine 3',5'-bisphosphate + Sulfite + Oxidized thioredoxin  (cytosol)
   Genes: NZ_CP068170_1_197 or NZ_CP068170_1_3231

12. 3',5'-bisphosphate nucleotidase (BPNT), EC 3.1.3.7
   H2O + Adenosine 3',5'-bisphosphate => AMP + Phosphate  (cytosol)

13. Serine O-acetyltransferase (SERAT), EC 2.3.1.30
   Acetyl-CoA + L-Serine <=> O-Acetyl-L-serine + Coenzyme A  (cytosol)
   Genes: NZ_CP068170_1_1143 or NZ_CP068170_1_1853

14. O-acetyl-L-serine sulfhydrylase (SLCYSS), EC 2.5.1.47
   O-Acetyl-L-serine + Thiosulfate => Acetate + S-Sulfo-L-cysteine  (cytosol)
   Genes: NZ_CP068170_1_1488 or NZ_CP068170_1_2694

15. S-sulfo-L-cysteine sulfite lyase (SCYSSL)
   2 Reduced glutathione + S-Sulfo-L-cysteine => L-Cysteine + Oxidized glutathione + H+ + Sulfite  (cytosol)

Genes: NZ_CP068170_1_453, NZ_CP068170_1_1488, NZ_CP068170_1_1142, NZ_CP068170_1_2029, NZ_CP068170_1_2429, NZ_CP068170_1_2637, NZ_CP068170_1_2055, NZ_CP068170_1_2186, NZ_CP068170_1_1487, NZ_CP068170_1_1594, NZ_CP068170_1_197, NZ_CP068170_1_3231, NZ_CP068170_1_1941, NZ_CP068170_1_3023, NZ_CP068170_1_1143, NZ_CP068170_1_1853, NZ_CP068170_1_2694